One subsystem of JB_bin_5_pep (JianfengLiu1/Biohydrogen_GEMs_iMeta), a genome-scale metabolic model of an organism or community that the file does not name: 8 reactions and 4 genes.
The model file names no subsystems; reactions are grouped by the subsystem or pathway that their identifiers have in BiGG, VMH, KEGG or MetaCyc, so a group may be only a fragment of its pathway.

1. Ferroxidase, EC 1.16.3.1
   4 Fe2+ + 4 H+ + O2 -> 4 Iron (Fe3+) + 2 H2O  (cytosol)

2. Hydrogen sulfide oxidation
   Hydrogen sulfide + 2 O2 -> 2 H+ + Sulfate  (cytosol)
   Genes: none (spontaneous)

3. Sodium transport out via proton antiport (cytoplasm to periplasm)
   H+ [periplasm] + Sodium [cytosol] -> H+ [cytosol] + Sodium [periplasm]
   Genes: JB_bin_5_GM000087

4. Ammonia reversible transport (periplasm)
   Ammonium [periplasm] <-> Ammonium [cytosol]
   Genes: JB_bin_5_GM000685 (can also be spontaneous)

5. O2 transport via diffusion (periplasm)
   O2 [periplasm] <-> O2 [cytosol]
   Genes: none (spontaneous)

6. Phosphate reversible transport via symport (periplasm)
   H+ [periplasm] + Phosphate [periplasm] -> H+ [cytosol] + Phosphate [cytosol]

7. Potassium transport in via proton symport (periplasm)
   H+ [periplasm] + Potassium [periplasm] -> H+ [cytosol] + Potassium [cytosol]
   Genes: JB_bin_5_GM001092

8. Potassium transport out via proton antiport (periplasm)
   H+ [periplasm] + Potassium [cytosol] -> H+ [cytosol] + Potassium [periplasm]
   Genes: JB_bin_5_GM000350

Genes: JB_bin_5_GM001092, JB_bin_5_GM000350, JB_bin_5_GM000087, JB_bin_5_GM000685

Subsystem: Inorganic Ion Transport and Metabolism